Transport, Inner Membrane in an organism or community that the file does not name (part 2 of 2)
Subsystem of SRR9222239.asm1 (Gibbons-Lab/2021_microbiome_course_data), a genome-scale metabolic model of an organism or community that the file does not name. It holds 176 reactions and 95 genes.
The model file names no subsystems; reactions are grouped by the subsystem or pathway that their identifiers have in BiGG, VMH, KEGG or MetaCyc, so a group may be only a fragment of its pathway.

- ATP [cytosol] + H2O [cytosol] + 1,2-dioctadec-11-enoyl-sn-glycerol 3-phosphate [cytosol] → ADP [cytosol] + H+ [cytosol] + 1,2-dioctadec-11-enoyl-sn-glycerol 3-phosphate [periplasm] + Phosphate [cytosol]. Phosphatidate transport via ABC system (n-C18:1, periplasm), encoded by k141_124_20 or k141_32_37 or k141_41_7.
- ATP [cytosol] + H2O [cytosol] + Phosphatidylethanolamine (didodecanoyl, n-C12:0) [cytosol] → ADP [cytosol] + H+ [cytosol] + Phosphatidylethanolamine (didodecanoyl, n-C12:0) [periplasm] + Phosphate [cytosol]. Phosphatidylethanolamine transport via ABC system (n-C12:0, periplasm), encoded by k141_124_20 or k141_32_37 or k141_41_7.
- ATP [cytosol] + H2O [cytosol] + Phosphatidylethanolamine (ditetradecanoyl, n-C14:0) [cytosol] → ADP [cytosol] + H+ [cytosol] + Phosphatidylethanolamine (ditetradecanoyl, n-C14:0) [periplasm] + Phosphate [cytosol]. Phosphatidylethanolamine transport via ABC system (n-C14:0, periplasm), encoded by k141_124_20 or k141_32_37 or k141_41_7.
- ATP [cytosol] + H2O [cytosol] + Phosphatidylethanolamine (ditetradec-7-enoyl, n-C14:1) [cytosol] → ADP [cytosol] + H+ [cytosol] + Phosphatidylethanolamine (ditetradec-7-enoyl, n-C14:1) [periplasm] + Phosphate [cytosol]. Phosphatidylethanolamine transport via ABC system (n-C14:1, periplasm), encoded by k141_124_20 or k141_32_37 or k141_41_7.
- ATP [cytosol] + H2O [cytosol] + Phosphatidylethanolamine (dihexadecanoyl, n-C16:0) [cytosol] → ADP [cytosol] + H+ [cytosol] + Phosphatidylethanolamine (dihexadecanoyl, n-C16:0) [periplasm] + Phosphate [cytosol]. Phosphatidylethanolamine transport via ABC system (n-C16:0, periplasm), encoded by k141_124_20 or k141_32_37 or k141_41_7.
- ATP [cytosol] + H2O [cytosol] + Phosphatidylethanolamine (dihexadec-9enoyl, n-C16:1) [cytosol] → ADP [cytosol] + H+ [cytosol] + Phosphatidylethanolamine (dihexadec-9enoyl, n-C16:1) [periplasm] + Phosphate [cytosol]. Phosphatidylethanolamine transport via ABC system (n-C16:1, periplasm), encoded by k141_124_20 or k141_32_37 or k141_41_7.
- ATP [cytosol] + H2O [cytosol] + Phosphatidylethanolamine (dioctadecanoyl, n-C18:0) [cytosol] → ADP [cytosol] + H+ [cytosol] + Phosphatidylethanolamine (dioctadecanoyl, n-C18:0) [periplasm] + Phosphate [cytosol]. Phosphatidylethanolamine transport via ABC system (n-C18:0, periplasm), encoded by k141_124_20 or k141_32_37 or k141_41_7.
- ATP [cytosol] + H2O [cytosol] + Phosphatidylethanolamine (dioctadec-11-enoyl, n-C18:1) [cytosol] → ADP [cytosol] + H+ [cytosol] + Phosphatidylethanolamine (dioctadec-11-enoyl, n-C18:1) [periplasm] + Phosphate [cytosol]. Phosphatidylethanolamine transport via ABC system (n-C18:1, periplasm), encoded by k141_124_20 or k141_32_37 or k141_41_7.
- ATP [cytosol] + H2O [cytosol] + Phosphatidylglycerol (didodecanoyl, n-C12:0) [cytosol] → ADP [cytosol] + H+ [cytosol] + Phosphatidylglycerol (didodecanoyl, n-C12:0) [periplasm] + Phosphate [cytosol]. Phosphatidylglycerol transport via ABC system (n-C12:0, periplasm), encoded by k141_124_20 or k141_32_37 or k141_41_7.
- ATP [cytosol] + H2O [cytosol] + Phosphatidylglycerol (ditetradecanoyl, n-C14:0) [cytosol] → ADP [cytosol] + H+ [cytosol] + Phosphatidylglycerol (ditetradecanoyl, n-C14:0) [periplasm] + Phosphate [cytosol]. Phosphatidylglycerol transport via ABC system (n-C14:0, periplasm), encoded by k141_124_20 or k141_32_37 or k141_41_7.
- ATP [cytosol] + H2O [cytosol] + Phosphatidylglycerol (ditetradec-7-enoyl, n-C14:1) [cytosol] → ADP [cytosol] + H+ [cytosol] + Phosphatidylglycerol (ditetradec-7-enoyl, n-C14:1) [periplasm] + Phosphate [cytosol]. Phosphatidylglycerol transport via ABC system (n-C14:1, periplasm), encoded by k141_124_20 or k141_32_37 or k141_41_7.
- ATP [cytosol] + H2O [cytosol] + Phosphatidylglycerol (dihexadecanoyl, n-C16:0) [cytosol] → ADP [cytosol] + H+ [cytosol] + Phosphatidylglycerol (dihexadecanoyl, n-C16:0) [periplasm] + Phosphate [cytosol]. Phosphatidylglycerol transport via ABC system (n-C16:0, periplasm), encoded by k141_124_20 or k141_32_37 or k141_41_7.
- ATP [cytosol] + H2O [cytosol] + Phosphatidylglycerol (dihexadec-9-enoyl, n-C16:1) [cytosol] → ADP [cytosol] + H+ [cytosol] + Phosphatidylglycerol (dihexadec-9-enoyl, n-C16:1) [periplasm] + Phosphate [cytosol]. Phosphatidylglycerol transport via ABC system (n-C16:1, periplasm), encoded by k141_124_20 or k141_32_37 or k141_41_7.
- ATP [cytosol] + H2O [cytosol] + Phosphatidylglycerol (dioctadecanoyl, n-C18:0) [cytosol] → ADP [cytosol] + H+ [cytosol] + Phosphatidylglycerol (dioctadecanoyl, n-C18:0) [periplasm] + Phosphate [cytosol]. Phosphatidylglycerol transport via ABC system (n-C18:0, periplasm), encoded by k141_124_20 or k141_32_37 or k141_41_7.
- ATP [cytosol] + H2O [cytosol] + Phosphatidylglycerol (dioctadec-11-enoyl, n-C18:1) [cytosol] → ADP [cytosol] + H+ [cytosol] + Phosphatidylglycerol (dioctadec-11-enoyl, n-C18:1) [periplasm] + Phosphate [cytosol]. Phosphatidylglycerol transport via ABC system (n-C18:1, periplasm), encoded by k141_124_20 or k141_32_37 or k141_41_7.
- ATP [cytosol] + H2O [cytosol] + Phosphatidylglycerophosphate (didodecanoyl, n-C12:0) [cytosol] → ADP [cytosol] + H+ [cytosol] + Phosphatidylglycerophosphate (didodecanoyl, n-C12:0) [periplasm] + Phosphate [cytosol]. Phosphatidylglycerophosphate transport via ABC system (n-C12:0, periplasm), encoded by k141_124_20 or k141_32_37 or k141_41_7.
- ATP [cytosol] + H2O [cytosol] + Phosphatidylglycerophosphate (ditetradecanoyl, n-C14:0) [cytosol] → ADP [cytosol] + H+ [cytosol] + Phosphatidylglycerophosphate (ditetradecanoyl, n-C14:0) [periplasm] + Phosphate [cytosol]. Phosphatidylglycerophosphate transport via ABC system (n-C14:0, periplasm), encoded by k141_124_20 or k141_32_37 or k141_41_7.
- ATP [cytosol] + H2O [cytosol] + Phosphatidylglycerophosphate (ditetradec-7-enoyl, n-C14:1) [cytosol] → ADP [cytosol] + H+ [cytosol] + Phosphatidylglycerophosphate (ditetradec-7-enoyl, n-C14:1) [periplasm] + Phosphate [cytosol]. Phosphatidylglycerophosphate transport via ABC system (n-C14:1, periplasm), encoded by k141_124_20 or k141_32_37 or k141_41_7.
- ATP [cytosol] + H2O [cytosol] + Phosphatidylglycerophosphate (dihexadecanoyl, n-C16:0) [cytosol] → ADP [cytosol] + H+ [cytosol] + Phosphatidylglycerophosphate (dihexadecanoyl, n-C16:0) [periplasm] + Phosphate [cytosol]. Phosphatidylglycerophosphate transport via ABC system (n-C16:0, periplasm), encoded by k141_124_20 or k141_32_37 or k141_41_7.
- ATP [cytosol] + H2O [cytosol] + Phosphatidylglycerophosphate (dihexadec-9-enoyl, n-C16:1) [cytosol] → ADP [cytosol] + H+ [cytosol] + Phosphatidylglycerophosphate (dihexadec-9-enoyl, n-C16:1) [periplasm] + Phosphate [cytosol]. Phosphatidylglycerophosphate transport via ABC system (n-C16:1, periplasm), encoded by k141_124_20 or k141_32_37 or k141_41_7.
- ATP [cytosol] + H2O [cytosol] + Phosphatidylglycerophosphate (dioctadecanoyl, n-C18:0) [cytosol] → ADP [cytosol] + H+ [cytosol] + Phosphatidylglycerophosphate (dioctadecanoyl, n-C18:0) [periplasm] + Phosphate [cytosol]. Phosphatidylglycerophosphate transport via ABC system (n-C18:0, periplasm), encoded by k141_124_20 or k141_32_37 or k141_41_7.
- ATP [cytosol] + H2O [cytosol] + Phosphatidylglycerophosphate (dioctadec-11-enoyl, n-C18:1) [cytosol] → ADP [cytosol] + H+ [cytosol] + Phosphatidylglycerophosphate (dioctadec-11-enoyl, n-C18:1) [periplasm] + Phosphate [cytosol]. Phosphatidylglycerophosphate transport via ABC system (n-C18:1, periplasm), encoded by k141_124_20 or k141_32_37 or k141_41_7.
- H+ [periplasm] + L-Phenylalanine [periplasm] → H+ [cytosol] + L-Phenylalanine [cytosol]. L-phenylalanine reversible transport via proton symport (periplasm), encoded by k141_72_21.
- 3 Sodium [periplasm] + Phosphate [periplasm] → 3 Sodium [cytosol] + Phosphate [cytosol]. Phosphate transport in via three Na+ symporter (periplasm), encoded by k141_72_15.
- ATP [cytosol] + H2O [cytosol] + Putrescine [periplasm] → ADP [cytosol] + H+ [cytosol] + Phosphate [cytosol] + Putrescine [cytosol]. Putrescine transport via ABC system (periplasm) (EC 3.6.3.31), encoded by k141_157_35 or k141_19_55 or k141_57_20 or k141_57_23 or (k141_157_35 and k141_57_20) or (k141_57_20 and k141_57_23) or (k141_57_20 and k141_77_65) or (k141_57_20 and k141_57_21 and k141_57_23).
- 3 Hydroxytetradecanoic acid [periplasm] ⇌ 3 Hydroxytetradecanoic acid [cytosol]. R 3 Hydroxy acid transport diffusion C140   periplasm, no gene assigned.
- 3 hydroxyheptanoic acid [periplasm] ⇌ 3 hydroxyheptanoic acid [cytosol]. R 3 Hydroxy acid transport diffusion C70   periplasm, no gene assigned.
- 3 hydroxynonanoic acid [periplasm] ⇌ 3 hydroxynonanoic acid [cytosol]. R 3 Hydroxy acid transport diffusion C90   periplasm, no gene assigned.
- ATP [cytosol] + H2O [cytosol] + D-Ribose [periplasm] → ADP [cytosol] + H+ [cytosol] + Phosphate [cytosol] + D-Ribose [cytosol]. D-ribose transport via ABC system (periplasm) (EC 3.6.3.17), encoded by k141_77_19 or k141_78_10 or k141_94_21 or (k141_78_10 and k141_94_182).
- ATP [cytosol] + H2O [cytosol] + Salmochelin-S4 [cytosol] → ADP [cytosol] + H+ [cytosol] + Phosphate [cytosol] + Salmochelin-S4 [periplasm]. Salmochelin S4 transport via ABC system periplasm, encoded by k141_124_20 or k141_39_51.
- Sodium [periplasm] + L-Serine [periplasm] → Sodium [cytosol] + L-Serine [cytosol]. L-serine via sodium symport (periplasm), encoded by k141_94_131.
- ATP [cytosol] + H2O [cytosol] + Sulfite [periplasm] → ADP [cytosol] + H+ [cytosol] + Phosphate [cytosol] + Sulfite [cytosol]. Sulfite transport via ABC system (periplasm), encoded by k141_19_55 or (k141_139_30 and k141_157_35).
- Succinate [periplasm] ⇌ Succinate [cytosol]. Succinate transport via diffusion in (periplasm), encoded by k141_22_5.
- 2 H+ [periplasm] + Succinate [periplasm] → 2 H+ [cytosol] + Succinate [cytosol]. Succinate transport via proton symport (2 H) (periplasm), encoded by k141_94_131.
- Phosphoenolpyruvate [cytosol] + Sucrose [periplasm] → Pyruvate [cytosol] + Sucrose 6-phosphate [cytosol]. Sucrose transport via PEP:Pyr  (periplasm), encoded by k141_19_24 or (k141_114_25 and k141_144_45).
- Phosphoenolpyruvate [cytosol] + D-Tagatose [periplasm] → Pyruvate [cytosol] + D-Tagatose-1-phosphate [cytosol]. D Tagatose transport via PEPPyr PTS periplasm, encoded by k141_144_45 and k141_39_26.
- ATP [cytosol] + H2O [cytosol] + L-Threonine [periplasm] → ADP [cytosol] + H+ [cytosol] + Phosphate [cytosol] + L-Threonine [cytosol]. L-threonine transport via ABC system (periplasm), encoded by k141_94_181 and k141_94_182 and k141_94_183 and k141_94_184.
- Sodium [periplasm] + L-Threonine [periplasm] → Sodium [cytosol] + L-Threonine [cytosol]. L-threonine  via sodium symport (periplasm), encoded by k141_94_131.
- Toluene [periplasm] → Toluene [cytosol]. Toluene transport via diffusion, no gene assigned.
- Phosphoenolpyruvate [cytosol] + Trehalose [periplasm] → Pyruvate [cytosol] + Alpha,alpha'-Trehalose 6-phosphate [cytosol]. Trehalose transport via PEP:Pyr PTS (periplasm) (EC 2.7.1.69), encoded by k141_99_6 or (k141_114_25 and k141_144_45) or (k141_114_25 and k141_144_45 and k141_99_6).
- H+ [periplasm] + L-Tryptophan [periplasm] → H+ [cytosol] + L-Tryptophan [cytosol]. L-tryptophan reversible transport via proton symport (periplasm), encoded by k141_72_21.
- H+ [periplasm] + L-Tyrosine [periplasm] → H+ [cytosol] + L-Tyrosine [cytosol]. L-tyrosine reversible transport via proton symport (periplasm), encoded by k141_72_21.
- H+ [periplasm] + Urate [periplasm] → H+ [cytosol] + Urate [cytosol]. Uric acid transporter, encoded by k141_77_28.
- Urea [periplasm] ⇌ Urea [cytosol]. Urea transport via facilitate diffusion (periplasm), no gene assigned.
- H+ [periplasm] + Uridine [periplasm] → H+ [cytosol] + Uridine [cytosol]. Uridine transport in via proton symport (periplasm), no gene assigned.
- ATP [cytosol] + H2O [cytosol] + L-Valine [periplasm] → ADP [cytosol] + H+ [cytosol] + Phosphate [cytosol] + L-Valine [cytosol]. L-valine transport via ABC system (periplasm), encoded by (k141_155_9 and k141_74_2 and k141_95_2) or (k141_94_181 and k141_94_183 and k141_94_184) or (k141_94_180 and k141_94_182 and k141_94_183 and k141_94_184) or (k141_94_181 and k141_94_182 and k141_94_183 and k141_94_184).
- H+ [periplasm] + L-Valine [periplasm] → H+ [cytosol] + L-Valine [cytosol]. L-valine reversible transport via proton symport (periplasm), encoded by k141_77_35.
- H+ [periplasm] + Xanthine [periplasm] → H+ [cytosol] + Xanthine [cytosol]. Xanthine transport in via proton symport (periplasm), encoded by k141_124_7 or k141_77_28.
- Xanthine [periplasm] ⇌ Xanthine [cytosol]. Xanthine reversible transport (periplasm), no gene assigned.
- 4-Hydroxybenzoate [cytosol] + H+ [periplasm] → 4-Hydroxybenzoate [periplasm] + H+ [cytosol]. 4-hydroxybenzoate transport out via antiporter, no gene assigned.
- 4-Hydroxybenzoate [periplasm] + H+ [periplasm] → 4-Hydroxybenzoate [cytosol] + H+ [cytosol]. UHBZ1t LPAREN pp RPAREN, encoded by k141_155_25.
- ATP [cytosol] + H2O [cytosol] + (2R,4S)-2-methyl-2,3,3,4-tetrahydroxytetrahydrofuran [periplasm] → ADP [cytosol] + H+ [cytosol] + (2R,4S)-2-methyl-2,3,3,4-tetrahydroxytetrahydrofuran [cytosol] + Phosphate [cytosol]. Autoinducer-2 ABC transporter, encoded by k141_23_1.
- (2R,4S)-2-methyl-2,3,3,4-tetrahydroxytetrahydrofuran [cytosol] → (2R,4S)-2-methyl-2,3,3,4-tetrahydroxytetrahydrofuran [periplasm]. Quorum signal AI-2 exporter, no gene assigned.
- L-Arginine [periplasm] + Ornithine [cytosol] ⇌ L-Arginine [cytosol] + Ornithine [periplasm]. Arginine/ornithine antiporter (periplasm), no gene assigned.
- L-Arginine [cytosol] + H+ [periplasm] → L-Arginine [periplasm] + H+ [cytosol]. L-arginine transport out via proton antiport (cytoplasm to periplasm), no gene assigned.
- L-Arginine [periplasm] + ATP [cytosol] + H2O [cytosol] → ADP [cytosol] + L-Arginine [cytosol] + H+ [cytosol] + Phosphate [cytosol]. L-arginine transport via ABC system (periplasm) (EC 3.6.3.21), encoded by k141_73_5 or k141_94_6 or k141_94_70 or (k141_15_17 and k141_15_18) or (k141_15_18 and k141_73_5) or (k141_155_9 and k141_74_2 and k141_95_2) or (k141_157_21 and k141_15_17 and k141_15_18) or (k141_157_21 and k141_15_17 and k141_73_6) or (k141_157_21 and k141_73_6 and k141_94_6) or (k141_15_26 and k141_73_5 and k141_77_44) or (k141_157_21 and k141_73_6 and k141_94_6 and k141_94_7) or (k141_15_18 and k141_73_5 and k141_94_70 and k141_96_20).
- L-Arginine [periplasm] + H+ [periplasm] → L-Arginine [cytosol] + H+ [cytosol]. L lysine transport in via proton symport  periplasm, encoded by k141_158_7.
- ATP [cytosol] + H2O [cytosol] + Ornithine [periplasm] → ADP [cytosol] + H+ [cytosol] + Ornithine [cytosol] + Phosphate [cytosol]. Ornithine transport via ABC system (periplasm) (EC 3.6.3.21), encoded by k141_94_6 or (k141_157_21 and k141_15_17 and k141_15_18) or (k141_157_21 and k141_15_17 and k141_73_6) or (k141_157_21 and k141_73_6 and k141_94_6) or (k141_15_26 and k141_73_5 and k141_77_44) or (k141_157_19 and k141_32_12 and k141_73_6 and k141_96_20) or (k141_157_21 and k141_73_6 and k141_94_6 and k141_94_7).
- ATP [cytosol] + Choline [periplasm] + H2O [cytosol] → ADP [cytosol] + Choline [cytosol] + H+ [cytosol] + Phosphate [cytosol]. Choline transport via ABC system (periplasm), encoded by k141_58_23 and k141_58_24.
- Choline [cytosol] + H+ [periplasm] → Choline [periplasm] + H+ [cytosol]. Choline transport via proton antiport (periplasm), no gene assigned.
- Choline [periplasm] + H+ [periplasm] → Choline [cytosol] + H+ [cytosol]. Choline transport via proton symport (periplasm), encoded by k141_124_18.
- Choline [periplasm] + Sodium [periplasm] → Choline [cytosol] + Sodium [cytosol]. Choline  sodium cotransport, encoded by k141_124_18.
- ATP [cytosol] + Chromate [periplasm] + H2O [cytosol] → ADP [cytosol] + Chromate [cytosol] + H+ [cytosol] + Phosphate [cytosol]. Chromate transport via ABC system (periplasm), encoded by k141_19_55 or (k141_139_30 and k141_157_35).
- Chromate [cytosol] + H+ [periplasm] → Chromate [periplasm] + H+ [cytosol]. Chromate transport out via proton antiport (cytoplasm to periplasm), no gene assigned.
- ATP [cytosol] + L-Cysteine [cytosol] + H2O [cytosol] → ADP [cytosol] + L-Cysteine [periplasm] + H+ [cytosol] + Phosphate [cytosol]. L-cysteine export via ABC system (cytoplasm to periplasm) (EC 3.6.3.21), encoded by k141_124_19 or k141_15_92 or k141_39_51 or k141_41_7.
- ATP [cytosol] + L-Cysteine [periplasm] + H2O [cytosol] → ADP [cytosol] + L-Cysteine [cytosol] + H+ [cytosol] + Phosphate [cytosol]. L-cysteine uptake via ABC system (periplasm) (EC 3.6.3.21), encoded by (k141_155_10 and k141_15_26 and k141_73_5) or (k141_15_26 and k141_73_5 and k141_77_44).
- D Arabinose [periplasm] + ATP [cytosol] + H2O [cytosol] → ADP [cytosol] + D Arabinose [cytosol] + H+ [cytosol] + Phosphate [cytosol]. D-arabinose transport via ABC system (periplasm), encoded by k141_58_30.
- D Arabinose [cytosol] + H+ [periplasm] → D Arabinose [periplasm] + H+ [cytosol]. D-arabinose transport via proton antiport (periplasm), no gene assigned.
- ATP [cytosol] + Glycine betaine [periplasm] + H2O [cytosol] → ADP [cytosol] + Glycine betaine [cytosol] + H+ [cytosol] + Phosphate [cytosol]. Glycine betaine transport via ABC system (periplasm), encoded by k141_58_23 or (k141_58_23 and k141_58_24).
- Glycine betaine [cytosol] + H+ [periplasm] → Glycine betaine [periplasm] + H+ [cytosol]. Glycine betaine transport via proton antiport (periplasm), no gene assigned.
- Glycine betaine [periplasm] + H+ [periplasm] → Glycine betaine [cytosol] + H+ [cytosol]. Glycine betaine transport via proton symport (periplasm), encoded by k141_124_18.
- Glycine betaine [periplasm] + Sodium [periplasm] → Glycine betaine [cytosol] + Sodium [cytosol]. Betaine transport  sodium symport, encoded by k141_124_18.
- Glycine [periplasm] + H+ [periplasm] → Glycine [cytosol] + H+ [cytosol]. Glycine transport in via proton symport (periplasm), encoded by k141_124_18 or k141_72_21.
- Glycine [cytosol] ⇌ Glycine [periplasm]. Glycine transport via facillitated diffusion, no gene assigned.
- Glycine [periplasm] + Sodium [periplasm] → Glycine [cytosol] + Sodium [cytosol]. Glycine transport in via sodium symport (periplasm), encoded by k141_73_1.
- ATP [cytosol] + Reduced glutathione [cytosol] + H2O [cytosol] → ADP [cytosol] + Reduced glutathione [periplasm] + H+ [cytosol] + Phosphate [cytosol]. Glutathione export via ABC system (cytoplasm to periplasm), encoded by k141_124_19 or k141_15_92 or k141_32_37 or k141_39_51 or k141_41_7.
- ATP [cytosol] + Reduced glutathione [periplasm] + H2O [cytosol] → ADP [cytosol] + Reduced glutathione [cytosol] + H+ [cytosol] + Phosphate [cytosol]. Reduced glutathione via ABC system (periplasm), encoded by (k141_15_56 and k141_15_59) or (k141_15_56 and k141_15_58 and k141_61_51) or (k141_15_56 and k141_15_59 and k141_61_51).
- ATP [cytosol] + H2O [cytosol] + L-Lysine [periplasm] → ADP [cytosol] + H+ [cytosol] + L-Lysine [cytosol] + Phosphate [cytosol]. L-lysine transport via ABC system (periplasm) (EC 3.6.3.21), encoded by k141_94_6 or (k141_15_17 and k141_15_18) or (k141_155_10 and k141_73_5 and k141_96_20) or (k141_157_21 and k141_15_17 and k141_15_18) or (k141_157_21 and k141_15_17 and k141_73_6) or (k141_157_21 and k141_73_6 and k141_94_6) or (k141_15_26 and k141_73_5 and k141_77_44) or (k141_157_19 and k141_32_12 and k141_73_6 and k141_96_20) or (k141_157_21 and k141_73_6 and k141_94_6 and k141_94_7).
- H+ [periplasm] + L-Lysine [cytosol] → H+ [cytosol] + L-Lysine [periplasm]. L-lysine transport out via proton antiport (cytoplasm to periplasm), no gene assigned.
- H+ [periplasm] + L-Lysine [periplasm] → H+ [cytosol] + L-Lysine [cytosol]. L-lysine transport in via proton symport (periplasm), encoded by k141_158_7.
- H+ [periplasm] + Melibiose [periplasm] → H+ [cytosol] + Melibiose [cytosol]. Melibiose transport in via symport (periplasm), encoded by k141_114_25.
- H+ [periplasm] + Melibiose [cytosol] → H+ [cytosol] + Melibiose [periplasm]. Melibiose transport in via antiport (periplasm), no gene assigned.
- ATP [cytosol] + H2O [cytosol] + Protoheme [periplasm] → ADP [cytosol] + H+ [cytosol] + Protoheme [cytosol] + Phosphate [cytosol]. Protoheme transport via ABC system  periplasm to cytosol, encoded by k141_108_4.
- ATP [cytosol] + H2O [cytosol] + Protoheme [cytosol] → ADP [cytosol] + H+ [cytosol] + Protoheme [periplasm] + Phosphate [cytosol]. Protoheme transport via ABC system (periplasm) (EC 3.6.3.41), no gene assigned.
- ATP [cytosol] + H2O [cytosol] + Spermidine [periplasm] → ADP [cytosol] + H+ [cytosol] + Phosphate [cytosol] + Spermidine [cytosol]. Spermidine transport via ABC system (periplasm) (EC 3.6.3.31), encoded by k141_57_20 or k141_57_23 or (k141_57_20 and k141_57_21 and k141_57_23).
- H+ [periplasm] + Spermidine [cytosol] → H+ [cytosol] + Spermidine [periplasm]. Spermidine transport out via proton antiport (periplasm), no gene assigned.
- H+ [periplasm] + Uracil [periplasm] → H+ [cytosol] + Uracil [cytosol]. Uracil transport in via proton symport (periplasm), encoded by k141_124_7 or k141_77_28.
- Uracil [cytosol] → Uracil [periplasm]. Uracil export via facillitated diffusion (periplasm), no gene assigned.